1120926.3 (emmamglass/ProbioticsAndWomensHealth): Phenylalanine, tyrosine and tryptophan biosynthesis
Organism: Acinetobacter gerneri DSM 14967 = CIP 107464 = MTCC 9824
21 reactions and 30 genes.
The model file names no subsystems; reactions are grouped by the subsystem or pathway that their identifiers have in BiGG, VMH, KEGG or MetaCyc, so a group may be only a fragment of its pathway.
The model names genes by KEGG entries, such as acv:AMD27_07275. These are probably homologs, not this organism's own genes.

1. Dahpsyn-Rxn.N, EC 2.5.1.54, 4.1.2.15
   H2O + Phosphoenolpyruvate + D-Erythrose4-phosphate → DAHP + Phosphate  (cytosol)
   Genes: acv:AMD27_07275 or aby:ABAYE1658

2. 3-Dehydroquinate-Synthase-Rxn.D, EC 4.2.3.4
   DAHP → Phosphate + 5-Dehydroquinate  (cytosol)
   Genes: awu:BEN71_17230

3. 3-DEHYDROQUINATE-DEHYDRATASE-RXN, EC 4.2.1.10
   5-Dehydroquinate ⇌ H2O + 3-Dehydroshikimate  (cytosol)
   Genes: aug:URS_2756 or puv:PUV_21100 or aber:BSR55_11750

4. 3-Dehydroshikimate hydro-lyase, EC 4.2.1.118
   3-Dehydroshikimate → Protocatechuate + H2O  (cytosol)
   Genes: agu:AS4_11900

5. Shikimate 5-Dehydrogenase, EC 1.1.1.25, 1.1.1.282
   NADP + Shikimate ⇌ NADPH + H+ + 3-Dehydroshikimate  (cytosol)
   Genes: awu:BEN71_16820 or alc:OTEC02_08600 or puv:PUV_21100 or ptp:RCA23_c30470

6. Shikimate:Pyrroloquinoline-Quinone 3-Oxidoreductase, EC 1.1.5.8, 1.1.99.25
   Pyrroloquinoline-quinone + Shikimate → PQQH2 + 3-Dehydroshikimate  (cytosol)
   Genes: awu:BEN71_12820

7. Quinate:Pyrroloquinoline-Quinone 3-Oxidoreductase, EC 1.1.5.8, 1.1.99.25
   Quinate + Pyrroloquinoline-quinone → 5-Dehydroquinate + PQQH2  (cytosol)
   Genes: awu:BEN71_12820

8. L-Arogenate hydro-lyase (decarboxylating), EC 4.2.1.51, 4.2.1.91
   Pretyrosine + H+ → L-Phenylalanine + H2O + CO2  (cytosol)
   Genes: pcaf:DSC91_003331 or bbay:A4V04_08065 or achi:CDG60_11910 or cfu:CFU_4385

9. L-arogenate:2-oxoglutarate aminotransferase, EC 2.6.1.57, 2.6.1.78
   Oxaloacetate + Pretyrosine ⇌ L-Aspartate + Prephenate  (cytosol)
   Genes: aber:BSR55_10595

10. Prephenate Dehydratase, EC 4.2.1.51, 4.2.1.91
   Prephenate + H+ → Phenylpyruvate + H2O + CO2  (cytosol)
   Genes: pcaf:DSC91_003331 or bbay:A4V04_08065 or achi:CDG60_11910 or cfu:CFU_4385

11. ATP:shikimate 3-phosphotransferase, EC 2.7.1.71
   ATP + Shikimate ⇌ ADP + H+ + 3-phosphoshikimate  (cytosol)
   Genes: aber:BSR55_01655

12. 3-Phosphoshikimate 1-Carboxyvinyltransferase, EC 2.5.1.19
   3-phosphoshikimate + Phosphoenolpyruvate → 5-O--1-Carboxyvinyl-3-phosphoshikimate + Phosphate  (cytosol)
   Genes: mboi:DQF64_04025

13. Chorismate Synthase, EC 4.2.3.5
   5-O--1-Carboxyvinyl-3-phosphoshikimate → Phosphate + Chorismate  (cytosol)
   Genes: awu:BEN71_09970

14. ANS, EC 4.1.3.27
   L-Glutamine + Chorismate → Anthranilate + Pyruvate + L-Glutamate + H+  (cytosol)
   Genes: agu:AS4_02410 or asj:AsACE_CH00949

15. ANPRT, EC 2.4.2.18
   Anthranilate + PRPP → N-5-phosphoribosyl-anthranilate + PPi + H+  (cytosol)
   Genes: agu:AS4_29050 or daa:AKL17_1428

16. Pra Isomerase, EC 5.3.1.24
   N-5-phosphoribosyl-anthranilate ⇌ 1-(2-carboxyphenylamino)-1-deoxyribulose 5-phosphate  (cytosol)
   Genes: awu:BEN71_15880

17. 1-(2-Carboxyphenylamino)-1-deoxy-D-ribulose-5-phosphate, EC 4.1.1.48
   1-(2-carboxyphenylamino)-1-deoxyribulose 5-phosphate + H+ → H2O + CO2 + Indoleglycerol phosphate  (cytosol)
   Genes: achi:CDG60_12985

18. (1S,2R)-1-C-(Indol-3-Yl)Glycerol 3-Phosphate D-Glyceraldehyde-3-Phosphate-Lyase, EC 4.1.2.8, 4.2.1.20
   Indoleglycerol phosphate ⇌ Glyceraldehyde3-phosphate + indol  (cytosol)
   Genes: adv:DJ533_09740 or adv:DJ533_09735 or acv:AMD27_03170 or adv:DJ533_05490 or awu:BEN71_11725

19. L-Serine hydro-lyase (adding indoleglycerol-phosphate), EC 4.2.1.122, 4.2.1.20
   L-Serine + indol → L-Tryptophan + H2O  (cytosol)
   Genes: adv:DJ533_09740 or adv:DJ533_09735 or acv:AMD27_03170 or adv:DJ533_05490 or awu:BEN71_11725

20. Chorismate Pyruvate-Lyase (Amino-Accepting; Anthranilate-Forming), EC 4.1.3.27
   NH3 + Chorismate → H2O + Pyruvate + H+ + Anthranilate  (cytosol)
   Genes: agu:AS4_02410 or asj:AsACE_CH00949

21. Chorismate Mutase, EC 5.4.99.5
   Chorismate → Prephenate  (cytosol)
   Genes: achi:CDG60_11910

Genes: agu:AS4_02410, asj:AsACE_CH00949, adv:DJ533_09740, adv:DJ533_09735, acv:AMD27_03170, adv:DJ533_05490, awu:BEN71_11725, acv:AMD27_07275, aby:ABAYE1658, agu:AS4_11900, awu:BEN71_12820, pcaf:DSC91_003331, bbay:A4V04_08065, achi:CDG60_11910, cfu:CFU_4385, achi:CDG60_12985, awu:BEN71_16820, alc:OTEC02_08600, puv:PUV_21100, ptp:RCA23_c30470, agu:AS4_29050, daa:AKL17_1428, awu:BEN71_15880, aber:BSR55_10595, aug:URS_2756, aber:BSR55_11750, mboi:DQF64_04025, awu:BEN71_09970, awu:BEN71_17230, aber:BSR55_01655